# Biosynthesis of amino acids - Nocardioides dokdonensis
KEGG pathway ndk01230
Organism: Nocardioides dokdonensis (Prokaryotes > Bacteria > Actinomycetota > Nocardioides)
Projected from a reference pathway through KEGG orthologs, so not all of it need apply to this organism.
Class: Pathway map

This map presents a modular architecture of the biosynthesis pathways of twenty amino acids, which may be viewed as consisting of the core part and its extensions. The core part is the KEGG module for conversion of three-carbon compounds from glyceraldehyde-3P to pyruvate, together with the pathways around serine and glycine. This KEGG module is the most conserved one in the KEGG MODULE database and is found in almost all the completely sequenced genomes. The extensions are the pathways containing the reaction modules RM001, RM033, RM032, and RM002 for biosynthesis of branched-chain amino acids (left) and basic amino acids (bottom), and the pathways for biosynthesis of histidine and aromatic amino acids (top right). It is interesting to note that the so-called essential amino acids that cannot be synthesized in human and other organisms generally appear in these extensions. Furthermore, the bottom extension of basic amino acids appears to be most divergent containing multiple pathways for lysine biosynthesis and multiple gene sets for arginine biosynthesis.

## Valine/isoleucine biosynthesis, pyruvate => valine / 2-oxobutanoate => isoleucine (module M00019, complete in this genome)
Step 1: Pyruvate => (S)-2-Acetolactate. (S)-2-Acetolactate + CO2 <=> 2 Pyruvate (R00226, EC 2.2.1.6). Catalysed by acetolactate synthase I/II/III large subunit: aruI (I601_1817), ilvB1 (I601_2448); acetolactate synthase I/III small subunit: ilvH (I601_2449).
Step 2: (S)-2-Acetolactate <=> 3-Hydroxy-3-methyl-2-oxobutanoic acid (R05071, EC 1.1.1.86). Catalysed by ketol-acid reductoisomerase: ilvC (I601_2450).
Step 3: 3-Hydroxy-3-methyl-2-oxobutanoic acid => (R)-2,3-Dihydroxy-3-methylbutanoate. (R)-2,3-Dihydroxy-3-methylbutanoate + NADP+ <=> 3-Hydroxy-3-methyl-2-oxobutanoic acid + NADPH + H+ (R04440, EC 1.1.1.86). Catalysed by ketol-acid reductoisomerase: ilvC.
* Alternative to steps 2-3: (S)-2-Acetolactate => (R)-2,3-Dihydroxy-3-methylbutanoate. (R)-2,3-Dihydroxy-3-methylbutanoate + NADP+ <=> (S)-2-Acetolactate + NADPH + H+ (R04439, EC 1.1.1.86). Catalysed by ketol-acid reductoisomerase: ilvC.
Step 4: (R)-2,3-Dihydroxy-3-methylbutanoate => 3-Methyl-2-oxobutanoic acid. (R)-2,3-Dihydroxy-3-methylbutanoate <=> 3-Methyl-2-oxobutanoic acid + H2O (R04441, EC 4.2.1.9). Catalysed by dihydroxy-acid dehydratase: ilvD (I601_2441).
Step 5: 3-Methyl-2-oxobutanoic acid <=> L-Valine. L-Valine + 2-Oxoglutarate <=> 3-Methyl-2-oxobutanoic acid + L-Glutamate (R01214, EC 2.6.1.42). Catalysed by branched-chain amino acid aminotransferase: ilvE (I601_2467), dat (I601_2945).
Step 6: New starting compound: 2-Oxobutanoate => (S)-2-Aceto-2-hydroxybutanoate. Pyruvate + 2-Oxobutanoate <=> (S)-2-Aceto-2-hydroxybutanoate + CO2 (R08648, EC 2.2.1.6). Catalysed by acetolactate synthase I/II/III large subunit: aruI, ilvB1; acetolactate synthase I/III small subunit: ilvH.
Step 7: (S)-2-Aceto-2-hydroxybutanoate <=> (R)-3-Hydroxy-3-methyl-2-oxopentanoate (R05069, EC 1.1.1.86). Catalysed by ketol-acid reductoisomerase: ilvC.
Step 8: (R)-3-Hydroxy-3-methyl-2-oxopentanoate => (R)-2,3-Dihydroxy-3-methylpentanoate. (R)-2,3-Dihydroxy-3-methylpentanoate + NADP+ <=> (R)-3-Hydroxy-3-methyl-2-oxopentanoate + NADPH + H+ (R05068, EC 1.1.1.86). Catalysed by ketol-acid reductoisomerase: ilvC.
Step 9: (R)-2,3-Dihydroxy-3-methylpentanoate => (S)-3-Methyl-2-oxopentanoic acid. (R)-2,3-Dihydroxy-3-methylpentanoate <=> (S)-3-Methyl-2-oxopentanoic acid + H2O (R05070, EC 4.2.1.9). Catalysed by dihydroxy-acid dehydratase: ilvD.
Step 10: (S)-3-Methyl-2-oxopentanoic acid <=> L-Isoleucine. L-Isoleucine + 2-Oxoglutarate <=> (S)-3-Methyl-2-oxopentanoic acid + L-Glutamate (R02199, EC 2.6.1.42). Catalysed by branched-chain amino acid aminotransferase: ilvE, dat.

## Lysine biosynthesis, succinyl-DAP pathway, aspartate => lysine (module M00016, complete in this genome)
Step 1: L-Aspartate => 4-Phospho-L-aspartate. ATP + L-Aspartate <=> ADP + 4-Phospho-L-aspartate (R00480, EC 2.7.2.4). Catalysed by aspartate kinase: ask (I601_1530).
Step 2: 4-Phospho-L-aspartate => L-Aspartate 4-semialdehyde. L-Aspartate 4-semialdehyde + Orthophosphate + NADP+ <=> 4-Phospho-L-aspartate + NADPH + H+ (R02291, EC 1.2.1.11). Catalysed by aspartate-semialdehyde dehydrogenase: asd (I601_1531).
Step 3: L-Aspartate 4-semialdehyde => (2S,4S)-4-Hydroxy-2,3,4,5-tetrahydrodipicolinate. L-Aspartate 4-semialdehyde + Pyruvate <=> (2S,4S)-4-Hydroxy-2,3,4,5-tetrahydrodipicolinate + H2O (R10147, EC 4.3.3.7). Catalysed by 4-hydroxy-tetrahydrodipicolinate synthase: dapA (I601_2894).
Step 4: (2S,4S)-4-Hydroxy-2,3,4,5-tetrahydrodipicolinate => 2,3,4,5-Tetrahydrodipicolinate. 2,3,4,5-Tetrahydrodipicolinate + NAD+ + H2O <=> (2S,4S)-4-Hydroxy-2,3,4,5-tetrahydrodipicolinate + NADH + H+ (R04198, EC 1.17.1.8). Catalysed by 4-hydroxy-tetrahydrodipicolinate reductase: dapB (I601_2626). Alternatively: 2,3,4,5-Tetrahydrodipicolinate + NADP+ + H2O <=> (2S,4S)-4-Hydroxy-2,3,4,5-tetrahydrodipicolinate + NADPH + H+ (R04199, EC 1.17.1.8). Catalysed by 4-hydroxy-tetrahydrodipicolinate reductase: dapB.
Step 5: 2,3,4,5-Tetrahydrodipicolinate => N-Succinyl-2-L-amino-6-oxoheptanedioate. Succinyl-CoA + 2,3,4,5-Tetrahydrodipicolinate + H2O <=> CoA + N-Succinyl-2-L-amino-6-oxoheptanedioate (R04365, EC 2.3.1.117). Catalysed by 2,3,4,5-tetrahydropyridine-2,6-dicarboxylate N-succinyltransferase: dapD (I601_2162).
Step 6: N-Succinyl-2-L-amino-6-oxoheptanedioate => N-Succinyl-LL-2,6-diaminoheptanedioate. N-Succinyl-LL-2,6-diaminoheptanedioate + 2-Oxoglutarate <=> N-Succinyl-2-L-amino-6-oxoheptanedioate + L-Glutamate (R04475, EC 2.6.1.17). Catalysed by acetylornithine/N-succinyldiaminopimelate aminotransferase: argD (I601_3060); N-succinyldiaminopimelate aminotransferase: dapC (I601_0938).
Step 7: N-Succinyl-LL-2,6-diaminoheptanedioate => LL-2,6-Diaminoheptanedioate. N-Succinyl-LL-2,6-diaminoheptanedioate + H2O <=> Succinate + LL-2,6-Diaminoheptanedioate (R02734, EC 3.5.1.18). Catalysed by succinyl-diaminopimelate desuccinylase: dapE_3 (I601_2175).
Step 8: LL-2,6-Diaminoheptanedioate <=> meso-2,6-Diaminoheptanedioate (R02735, EC 5.1.1.7). Catalysed by diaminopimelate epimerase: dapF (I601_1898).
Step 9: meso-2,6-Diaminoheptanedioate => L-Lysine. meso-2,6-Diaminoheptanedioate <=> L-Lysine + CO2 (R00451, EC 4.1.1.20). Catalysed by diaminopimelate decarboxylase: lysA (I601_3944).

## Methionine biosynthesis, aspartate => homoserine => methionine (module M00017, complete in this genome)
Step 1: L-Aspartate => 4-Phospho-L-aspartate. Reaction R00480 (ask), as in step 1 of module M00016.
Step 2: 4-Phospho-L-aspartate => L-Aspartate 4-semialdehyde. Reaction R02291 (asd), as in step 2 of module M00016.
Step 3: L-Aspartate 4-semialdehyde => L-Homoserine. L-Homoserine + NAD+ <=> L-Aspartate 4-semialdehyde + NADH + H+ (R01773, EC 1.1.1.3). Catalysed by homoserine dehydrogenase: hom (I601_3943). Alternatively: L-Homoserine + NADP+ <=> L-Aspartate 4-semialdehyde + NADPH + H+ (R01775, EC 1.1.1.3). Catalysed by homoserine dehydrogenase: hom.
Step 4: L-Homoserine => O-Succinyl-L-homoserine. Succinyl-CoA + L-Homoserine <=> CoA + O-Succinyl-L-homoserine (R01777, EC 2.3.1.46). Catalysed by homoserine O-acetyltransferase/O-succinyltransferase: metX (I601_1749).
Step 5: O-Succinyl-L-homoserine => L-Cystathionine. O-Succinyl-L-homoserine + L-Cysteine <=> L-Cystathionine + Succinate (R03260, EC 2.5.1.48). Catalysed by cystathionine gamma-synthase: metB_1 (I601_2022), metB_2 (I601_2500).
Step 6: From the product of step 3: L-Homoserine => O-Phospho-L-homoserine. ATP + L-Homoserine <=> ADP + O-Phospho-L-homoserine (R01771, EC 2.7.1.39). Catalysed by homoserine kinase: thrB (I601_3941).
Step 7: O-Phospho-L-homoserine => L-Cystathionine. Reaction R13363. No gene is listed for this step.
Step 8: L-Cystathionine => L-Homocysteine. L-Cystathionine + H2O <=> L-Homocysteine + Ammonia + Pyruvate (R01286, EC 4.4.1.13). Catalysed by cysteine-S-conjugate beta-lyase: patB (I601_1137).
Step 9: L-Homocysteine => L-Methionine. 5-Methyltetrahydrofolate + L-Homocysteine <=> Tetrahydrofolate + L-Methionine (R00946, EC 2.1.1.13). Catalysed by 5-methyltetrahydrofolate--homocysteine methyltransferase: metH (I601_3332).

## Histidine biosynthesis, PRPP => histidine (module M00026, complete in this genome)
Step 1: 5-Phospho-alpha-D-ribose 1-diphosphate => 1-(5-Phospho-D-ribosyl)-ATP. 1-(5-Phospho-D-ribosyl)-ATP + Diphosphate <=> ATP + 5-Phospho-alpha-D-ribose 1-diphosphate (R01071, EC 2.4.2.17). Catalysed by ATP phosphoribosyltransferase: hisG (I601_3043).
Step 2: 1-(5-Phospho-D-ribosyl)-ATP => Phosphoribosyl-AMP. 1-(5-Phospho-D-ribosyl)-ATP + H2O <=> Phosphoribosyl-AMP + Diphosphate (R04035, EC 3.6.1.31). Catalysed by phosphoribosyl-ATP pyrophosphohydrolase: hisE (I601_3042).
Step 3: Phosphoribosyl-AMP => 5-(5-Phospho-D-ribosylaminoformimino)-1-(5-phosphoribosyl)-imidazole-4-carboxamide. Phosphoribosyl-AMP + H2O <=> 5-(5-Phospho-D-ribosylaminoformimino)-1-(5-phosphoribosyl)-imidazole-4-carboxamide (R04037, EC 3.5.4.19). Catalysed by phosphoribosyl-AMP cyclohydrolase: I601_3692.
Step 4: 5-(5-Phospho-D-ribosylaminoformimino)-1-(5-phosphoribosyl)-imidazole-4-carboxamide <=> N-(5'-Phospho-D-1'-ribulosylformimino)-5-amino-1-(5''-phospho-D-ribosyl)-4-imidazolecarboxamide (R04640, EC 5.3.1.16). Catalysed by phosphoribosyl isomerase A: priA_1 (I601_2755).
Step 5: N-(5'-Phospho-D-1'-ribulosylformimino)-5-amino-1-(5''-phospho-D-ribosyl)-4-imidazolecarboxamide => D-erythro-1-(Imidazol-4-yl)glycerol 3-phosphate. N-(5'-Phospho-D-1'-ribulosylformimino)-5-amino-1-(5''-phospho-D-ribosyl)-4-imidazolecarboxamide + L-Glutamine <=> D-erythro-1-(Imidazol-4-yl)glycerol 3-phosphate + 1-(5'-Phosphoribosyl)-5-amino-4-imidazolecarboxamide + L-Glutamate (R04558, EC 4.3.2.10). Catalysed by imidazole glycerol-phosphate synthase subunit HisF: hisF (I601_2756); imidazole glycerol-phosphate synthase subunit HisH: hisH (I601_2753).
Step 6: D-erythro-1-(Imidazol-4-yl)glycerol 3-phosphate => 3-(Imidazol-4-yl)-2-oxopropyl phosphate. D-erythro-1-(Imidazol-4-yl)glycerol 3-phosphate <=> 3-(Imidazol-4-yl)-2-oxopropyl phosphate + H2O (R03457, EC 4.2.1.19). Catalysed by imidazoleglycerol-phosphate dehydratase: hisB (I601_2752).
Step 7: 3-(Imidazol-4-yl)-2-oxopropyl phosphate => L-Histidinol phosphate. L-Histidinol phosphate + 2-Oxoglutarate <=> 3-(Imidazol-4-yl)-2-oxopropyl phosphate + L-Glutamate (R03243, EC 2.6.1.9). Catalysed by histidinol-phosphate aminotransferase: pat (I601_1058), hisC (I601_2751).
Step 8: L-Histidinol phosphate => L-Histidinol. L-Histidinol phosphate + H2O <=> L-Histidinol + Orthophosphate (R03013, EC 3.1.3.15). Catalysed by histidinol-phosphatase: hisN (I601_3976).
Step 9: L-Histidinol => L-Histidinal. L-Histidinol + NAD+ <=> L-Histidinal + NADH + H+ (R03012, EC 1.1.1.23). Catalysed by histidinol dehydrogenase: hisD (I601_2750).
Step 10: L-Histidinal => L-Histidine. L-Histidinal + H2O + NAD+ <=> L-Histidine + NADH + H+ (R01163, EC 1.1.1.23). Catalysed by histidinol dehydrogenase: hisD.

## Glycolysis, core module involving three-carbon compounds (module M00002, complete in this genome)
Step 1: Glycerone phosphate <=> D-Glyceraldehyde 3-phosphate. D-Glyceraldehyde 3-phosphate <=> Glycerone phosphate (R01015, EC 5.3.1.1). Catalysed by triosephosphate isomerase (TIM): tpiA (I601_3431).
Step 2: D-Glyceraldehyde 3-phosphate <=> 3-Phospho-D-glyceroyl phosphate. D-Glyceraldehyde 3-phosphate + Orthophosphate + NAD+ <=> 3-Phospho-D-glyceroyl phosphate + NADH + H+ (R01061, EC 1.2.1.12). Catalysed by glyceraldehyde 3-phosphate dehydrogenase (phosphorylating): gapA (I601_3433).
Step 3: 3-Phospho-D-glyceroyl phosphate <=> 3-Phospho-D-glycerate. ATP + 3-Phospho-D-glycerate <=> ADP + 3-Phospho-D-glyceroyl phosphate (R01512, EC 2.7.2.3). Catalysed by phosphoglycerate kinase: pgk (I601_3432).
Step 4: 3-Phospho-D-glycerate <=> 2-Phospho-D-glycerate. 2-Phospho-D-glycerate <=> 3-Phospho-D-glycerate (R01518, EC 5.4.2.11). Catalysed by 2,3-bisphosphoglycerate-dependent phosphoglycerate mutase: gpmA (I601_1846); 2,3-bisphosphoglycerate-dependent phosphoglycerate mutase: pspB (I601_3273).
Step 5: 2-Phospho-D-glycerate <=> Phosphoenolpyruvate. 2-Phospho-D-glycerate <=> Phosphoenolpyruvate + H2O (R00658, EC 4.2.1.11). Catalysed by enolase 1/2/3: eno (I601_1976).
Step 6: Phosphoenolpyruvate => Pyruvate. ATP + Pyruvate <=> ADP + Phosphoenolpyruvate (R00200, EC 2.7.1.40). Catalysed by pyruvate kinase: pyk (I601_3679).

## Ornithine biosynthesis, glutamate => ornithine (module M00028, complete in this genome)
Step 1: L-Glutamate => N-Acetyl-L-glutamate. Acetyl-CoA + L-Glutamate <=> CoA + N-Acetyl-L-glutamate (R00259, EC 2.3.1.1). Catalysed by glutamate N-acetyltransferase / amino-acid N-acetyltransferase: argJ (I601_3058); N-acetylglutamate synthase: I601_2152.
Step 2: N-Acetyl-L-glutamate => N-Acetyl-L-glutamate 5-phosphate. ATP + N-Acetyl-L-glutamate <=> ADP + N-Acetyl-L-glutamate 5-phosphate (R02649, EC 2.7.2.8). Catalysed by acetylglutamate kinase: argB (I601_3059).
Step 3: N-Acetyl-L-glutamate 5-phosphate => N-Acetyl-L-glutamate 5-semialdehyde. N-Acetyl-L-glutamate 5-semialdehyde + Orthophosphate + NADP+ <=> N-Acetyl-L-glutamate 5-phosphate + NADPH + H+ (R03443, EC 1.2.1.38). Catalysed by N-acetyl-gamma-glutamyl-phosphate reductase: argC (I601_3057).
Step 4: N-Acetyl-L-glutamate 5-semialdehyde => N-Acetylornithine. N-Acetylornithine + 2-Oxoglutarate <=> N-Acetyl-L-glutamate 5-semialdehyde + L-Glutamate (R02283, EC 2.6.1.11). Catalysed by acetylornithine/N-succinyldiaminopimelate aminotransferase: argD.
Step 5: N-Acetylornithine => L-Ornithine. N-Acetylornithine + L-Glutamate <=> L-Ornithine + N-Acetyl-L-glutamate (R02282, EC 2.3.1.35). Catalysed by glutamate N-acetyltransferase / amino-acid N-acetyltransferase: argJ.

## Pentose phosphate pathway, non-oxidative phase, fructose-6P => ribose-5P (module M00007, complete in this genome)
Step 1: D-Fructose 6-phosphate + D-Glyceraldehyde 3-phosphate <=> D-Erythrose 4-phosphate + D-Xylulose 5-phosphate (R01067, EC 2.2.1.1). Catalysed by transketolase: tkt (I601_3424).
Step 2: D-Erythrose 4-phosphate + D-Fructose 6-phosphate <=> Sedoheptulose 7-phosphate + D-Glyceraldehyde 3-phosphate. Sedoheptulose 7-phosphate + D-Glyceraldehyde 3-phosphate <=> D-Erythrose 4-phosphate + D-Fructose 6-phosphate (R08575, EC 2.2.1.2). Catalysed by transaldolase: tal (I601_3425).
Step 3: Sedoheptulose 7-phosphate + D-Glyceraldehyde 3-phosphate <=> D-Ribose 5-phosphate + D-Xylulose 5-phosphate (R01641, EC 2.2.1.1). Catalysed by transketolase: tkt.
Step 4: D-Xylulose 5-phosphate <=> D-Ribulose 5-phosphate. D-Ribulose 5-phosphate <=> D-Xylulose 5-phosphate (R01529, EC 5.1.3.1). Catalysed by ribulose-phosphate 3-epimerase: rpe (I601_3034).
Step 5: D-Ribulose 5-phosphate <=> D-Ribose 5-phosphate. D-Ribose 5-phosphate <=> D-Ribulose 5-phosphate (R01056, EC 5.3.1.6). Catalysed by ribose 5-phosphate isomerase B: rpiB (I601_2377).

## Serine biosynthesis, glycerate-3P => serine (module M00020, complete in this genome)
Step 1: 3-Phospho-D-glycerate <=> 3-Phosphonooxypyruvate. 3-Phospho-D-glycerate + NAD+ <=> 3-Phosphonooxypyruvate + NADH + H+ (R01513, EC 1.1.1.95). Catalysed by D-3-phosphoglycerate dehydrogenase / 2-oxoglutarate reductase: serA (I601_0499).
Step 2: 3-Phosphonooxypyruvate <=> O-Phospho-L-serine. O-Phospho-L-serine + 2-Oxoglutarate <=> 3-Phosphonooxypyruvate + L-Glutamate (R04173, EC 2.6.1.52). Catalysed by phosphoserine aminotransferase: serC (I601_0701).
Step 3: O-Phospho-L-serine => L-Serine. O-Phospho-L-serine + H2O <=> L-Serine + Orthophosphate (R00582, EC 3.1.3.3). Catalysed by phosphoserine phosphatase: serB_2 (I601_3380).

## Citrate cycle, first carbon oxidation, oxaloacetate => 2-oxoglutarate (module M00010, complete in this genome)
Step 1: Oxaloacetate + Acetyl-CoA => Citrate. Citrate + CoA <=> Acetyl-CoA + H2O + Oxaloacetate (R00351, EC 2.3.3.1). Catalysed by citrate synthase: citA (I601_0696), aarA (I601_1957).
Step 2: Citrate => Isocitrate. Citrate <=> cis-Aconitate + H2O (R01325, EC 4.2.1.3). Catalysed by aconitate hydratase: acnA (I601_3569). Then: Isocitrate <=> cis-Aconitate + H2O (R01900, EC 4.2.1.3). Catalysed by aconitate hydratase: acnA. Alternatively: Citrate <=> Isocitrate (R01324, EC 4.2.1.3). Catalysed by aconitate hydratase: acnA.
Step 3: Isocitrate => 2-Oxoglutarate. Isocitrate + NADP+ <=> Oxalosuccinate + NADPH + H+ (R01899, EC 1.1.1.42). Catalysed by isocitrate dehydrogenase: icd (I601_0262). Then: Oxalosuccinate <=> 2-Oxoglutarate + CO2 (R00268, EC 1.1.1.42). Catalysed by isocitrate dehydrogenase: icd. Alternatively: Isocitrate + NADP+ <=> 2-Oxoglutarate + CO2 + NADPH + H+ (R00267, EC 1.1.1.42). Catalysed by isocitrate dehydrogenase: icd.

## Proline biosynthesis, glutamate => proline (module M00015, complete in this genome)
Step 1: L-Glutamate => L-Glutamyl 5-phosphate. ATP + L-Glutamate <=> ADP + L-Glutamyl 5-phosphate (R00239, EC 2.7.2.11). Catalysed by glutamate 5-kinase: proB (I601_2410).
Step 2: L-Glutamyl 5-phosphate => L-Glutamate 5-semialdehyde. L-Glutamate 5-semialdehyde + Orthophosphate + NADP+ <=> L-Glutamyl 5-phosphate + NADPH + H+ (R03313, EC 1.2.1.41). Catalysed by glutamate-5-semialdehyde dehydrogenase: proA (I601_3867).
Step 3: L-Glutamate 5-semialdehyde => (S)-1-Pyrroline-5-carboxylate. L-Glutamate 5-semialdehyde <=> (S)-1-Pyrroline-5-carboxylate + H2O (R03314). Non-enzymatic.
Step 4: (S)-1-Pyrroline-5-carboxylate => L-Proline. L-Proline + NADP+ <=> (S)-1-Pyrroline-5-carboxylate + NADPH + H+ (R01251, EC 1.5.1.2). Catalysed by pyrroline-5-carboxylate reductase: proC (I601_0827).

## Arginine biosynthesis, ornithine => arginine (module M00844, complete in this genome)
Step 1: Carbamoyl phosphate + L-Ornithine => L-Citrulline. Carbamoyl phosphate + L-Ornithine <=> Orthophosphate + L-Citrulline (R01398, EC 2.1.3.3). Catalysed by ornithine carbamoyltransferase: argF_1 (I601_2951), argF_2 (I601_3061).
Step 2: L-Citrulline + L-Aspartate => N-(L-Arginino)succinate. ATP + L-Citrulline + L-Aspartate <=> AMP + Diphosphate + N-(L-Arginino)succinate (R01954, EC 6.3.4.5). Catalysed by argininosuccinate synthase: argG (I601_3063).
Step 3: N-(L-Arginino)succinate => L-Arginine + Fumarate. N-(L-Arginino)succinate <=> Fumarate + L-Arginine (R01086, EC 4.3.2.1). Catalysed by argininosuccinate lyase: argH (I601_3065).

## Shikimate pathway, phosphoenolpyruvate + erythrose-4P => chorismate (module M00022, partly present)
Step 1: Phosphoenolpyruvate + D-Erythrose 4-phosphate => 2-Dehydro-3-deoxy-D-arabino-heptonate 7-phosphate. Phosphoenolpyruvate + D-Erythrose 4-phosphate + H2O <=> 2-Dehydro-3-deoxy-D-arabino-heptonate 7-phosphate + Orthophosphate (R01826, EC 2.5.1.54). Catalysed by 3-deoxy-7-phosphoheptulonate synthase: aroH_1 (I601_2697); 3-deoxy-7-phosphoheptulonate synthase: aroF (I601_2702).
Step 2: 2-Dehydro-3-deoxy-D-arabino-heptonate 7-phosphate => 3-Dehydroquinate. 2-Dehydro-3-deoxy-D-arabino-heptonate 7-phosphate <=> 3-Dehydroquinate + Orthophosphate (R03083, EC 4.2.3.4). Catalysed by 3-dehydroquinate synthase: aroB (I601_2995).
Step 3: 3-Dehydroquinate => 3-Dehydroshikimate. 3-Dehydroquinate <=> 3-Dehydroshikimate + H2O (R03084, EC 4.2.1.10). Catalysed by 3-dehydroquinate dehydratase II: aroQ (I601_2996).
Step 4: 3-Dehydroshikimate => Shikimate. Reaction R02413. No gene is listed for this step.
Step 5: Shikimate => Shikimate 3-phosphate. ATP + Shikimate <=> ADP + Shikimate 3-phosphate (R02412, EC 2.7.1.71). Catalysed by shikimate kinase: aroK (I601_2994).
Step 6: Shikimate 3-phosphate => 5-O-(1-Carboxyvinyl)-3-phosphoshikimate. Phosphoenolpyruvate + Shikimate 3-phosphate <=> Orthophosphate + 5-O-(1-Carboxyvinyl)-3-phosphoshikimate (R03460, EC 2.5.1.19). Catalysed by 3-phosphoshikimate 1-carboxyvinyltransferase: aroA (I601_3974).
Step 7: 5-O-(1-Carboxyvinyl)-3-phosphoshikimate => Chorismate. 5-O-(1-Carboxyvinyl)-3-phosphoshikimate <=> Chorismate + Orthophosphate (R01714, EC 4.2.3.5). Catalysed by chorismate synthase: aroC (I601_2993).

## Tryptophan biosynthesis, chorismate => tryptophan (module M00023, partly present)
Step 1: Chorismate => Anthranilate. Chorismate + Ammonia <=> Anthranilate + Pyruvate + H2O (R00985, EC 4.1.3.27). Catalysed by anthranilate synthase component II: trpG (I601_1069). Alternatively: Chorismate + L-Glutamine <=> Anthranilate + Pyruvate + L-Glutamate (R00986, EC 4.1.3.27). Catalysed by anthranilate synthase component II: trpG.
Step 2: Anthranilate => N-(5-Phospho-D-ribosyl)anthranilate. N-(5-Phospho-D-ribosyl)anthranilate + Diphosphate <=> Anthranilate + 5-Phospho-alpha-D-ribose 1-diphosphate (R01073, EC 2.4.2.18). Catalysed by anthranilate phosphoribosyltransferase: trpD (I601_2659).
Step 3: N-(5-Phospho-D-ribosyl)anthranilate <=> 1-(2-Carboxyphenylamino)-1-deoxy-D-ribulose 5-phosphate (R03509, EC 5.3.1.24). Catalysed by phosphoribosyl isomerase A: priA_1.
Step 4: 1-(2-Carboxyphenylamino)-1-deoxy-D-ribulose 5-phosphate => Indoleglycerol phosphate. 1-(2-Carboxyphenylamino)-1-deoxy-D-ribulose 5-phosphate <=> Indoleglycerol phosphate + CO2 + H2O (R03508, EC 4.1.1.48). Catalysed by indole-3-glycerol phosphate synthase: trpC (I601_3686).
Step 5: Indoleglycerol phosphate => L-Tryptophan. L-Serine + Indoleglycerol phosphate <=> L-Tryptophan + D-Glyceraldehyde 3-phosphate + H2O (R02722, EC 4.2.1.20). Catalysed by tryptophan synthase alpha chain: trpA (I601_3684); tryptophan synthase beta chain: trpB (I601_3685).

## Phenylalanine biosynthesis, chorismate => phenylpyruvate => phenylalanine (module M00024, partly present)
Step 1: Chorismate <=> Prephenate (R01715, EC 5.4.99.5). Catalysed by chorismate mutase: aroH_2 (I601_3092).
Step 2: Prephenate => Phenylpyruvate. Prephenate <=> Phenylpyruvate + H2O + CO2 (R01373, EC 4.2.1.51). Catalysed by prephenate dehydratase: pheA (I601_1388).
Step 3: Phenylpyruvate => L-Phenylalanine. L-Phenylalanine + 2-Oxoglutarate <=> Phenylpyruvate + L-Glutamate (R00694, EC 2.6.1.9). Catalysed by histidinol-phosphate aminotransferase: pat, hisC.

## Tyrosine biosynthesis, chorismate => HPP => tyrosine (module M00025, partly present)
Step 1: Chorismate => Prephenate. Reaction R01715 (aroH_2), as in step 1 of module M00024.
Step 2: Prephenate => 3-(4-Hydroxyphenyl)pyruvate. Prephenate + NAD+ <=> 3-(4-Hydroxyphenyl)pyruvate + CO2 + NADH + H+ (R01728, EC 1.3.1.12). Catalysed by prephenate dehydrogenase: I601_3093.
Step 3: 3-(4-Hydroxyphenyl)pyruvate => L-Tyrosine. L-Tyrosine + 2-Oxoglutarate <=> 3-(4-Hydroxyphenyl)pyruvate + L-Glutamate (R00734, EC 2.6.1.9). Catalysed by histidinol-phosphate aminotransferase: pat, hisC.

## Isoleucine biosynthesis, pyruvate => 2-oxobutanoate (module M00535, partly present)
Step 1: Pyruvate => (R)-2-Methylmalate. Reaction R07399. No gene is listed for this step.
Step 2: (R)-2-Methylmalate => 2-Methylmaleate. (R)-2-Methylmalate <=> 2-Methylmaleate + H2O (R03896, EC 4.2.1.35). Catalysed by 3-isopropylmalate/(R)-2-methylmalate dehydratase large subunit: leuC (I601_2491); 3-isopropylmalate/(R)-2-methylmalate dehydratase small subunit: leuD (I601_2492).
Step 3: 2-Methylmaleate => D-erythro-3-Methylmalate. 2-Methylmaleate + H2O <=> D-erythro-3-Methylmalate (R03898, EC 4.2.1.35). Catalysed by 3-isopropylmalate/(R)-2-methylmalate dehydratase large subunit: leuC; 3-isopropylmalate/(R)-2-methylmalate dehydratase small subunit: leuD.
Step 4: D-erythro-3-Methylmalate => 2-Oxobutanoate. 2-Oxobutanoate + CO2 + NADH + H+ <=> D-erythro-3-Methylmalate + NAD+ (R00994, EC 1.1.1.85). Catalysed by 3-isopropylmalate dehydrogenase: leuB (I601_2466).

## Formaldehyde assimilation, ribulose monophosphate pathway (module M00345, partly present)
Step 1: D-Ribulose 5-phosphate + Formaldehyde <=> D-arabino-Hex-3-ulose 6-phosphate. Reaction R05338. No gene is listed for this step.
Step 2: D-arabino-Hex-3-ulose 6-phosphate <=> D-Fructose 6-phosphate. Reaction R05339. No gene is listed for this step.
Step 3: D-Fructose 6-phosphate <=> D-Fructose 1,6-bisphosphate. ATP + D-Fructose 6-phosphate <=> ADP + D-Fructose 1,6-bisphosphate (R00756, EC 2.7.1.11). Catalysed by ATP-dependent phosphofructokinase / diphosphate-dependent phosphofructokinase: pfkA1 (I601_2693).
Step 4: D-Fructose 1,6-bisphosphate <=> D-Glyceraldehyde 3-phosphate. D-Fructose 1,6-bisphosphate <=> Glycerone phosphate + D-Glyceraldehyde 3-phosphate (R01068, EC 4.1.2.13). Catalysed by fructose-bisphosphate aldolase, class I: fda (I601_2768); fructose-bisphosphate aldolase, class II: fba (I601_0928).

## Further reactions
* L-Threonine => 2-Oxobutanoate. L-Threonine <=> 2-Oxobutanoate + Ammonia (R00996, EC 4.3.1.19). Catalysed by threonine dehydratase: ilvA (I601_1458), tdcB (I601_2024).
* L-Methionine => S-Adenosyl-L-methionine. Orthophosphate + Diphosphate + S-Adenosyl-L-methionine <=> ATP + L-Methionine + H2O (R00177, EC 2.5.1.6). Catalysed by S-adenosylmethionine synthetase: metK (I601_3026).
* O-Phospho-L-homoserine => L-Threonine. O-Phospho-L-homoserine + H2O <=> L-Threonine + Orthophosphate (R01466, EC 4.2.3.1). Catalysed by threonine synthase: thrC_1 (I601_0528), thrC_2 (I601_3942).
* L-Arogenate => L-Phenylalanine. L-Arogenate <=> L-Phenylalanine + H2O + CO2 (R00691, EC 4.2.1.51). Catalysed by prephenate dehydratase: pheA.
* L-Serine + L-Homocysteine => L-Cystathionine. L-Serine + L-Homocysteine <=> L-Cystathionine + H2O (R01290, EC 4.2.1.22). Catalysed by cystathionine beta-synthase: cbs (I601_1991).
* D-Ribose 5-phosphate => 5-Phospho-alpha-D-ribose 1-diphosphate. ATP + D-Ribose 5-phosphate <=> AMP + 5-Phospho-alpha-D-ribose 1-diphosphate (R01049, EC 2.7.6.1). Catalysed by ribose-phosphate pyrophosphokinase: prs (I601_0364).
* Pyruvate => Oxaloacetate. ATP + Pyruvate + HCO3- <=> ADP + Orthophosphate + Oxaloacetate (R00344, EC 6.4.1.1). Catalysed by pyruvate carboxylase: cfiB (I601_0196).
* 3-Methyl-2-oxobutanoic acid => alpha-Isopropylmalate. alpha-Isopropylmalate + CoA <=> Acetyl-CoA + 3-Methyl-2-oxobutanoic acid + H2O (R01213, EC 2.3.3.13). Catalysed by 2-isopropylmalate synthase: leuA_1 (I601_2469), leuA_2 (I601_3772).
* alpha-Isopropylmalate => (2R,3S)-3-Isopropylmalate. (2R,3S)-3-Isopropylmalate <=> alpha-Isopropylmalate (R10170, EC 4.2.1.33). Catalysed by 3-isopropylmalate/(R)-2-methylmalate dehydratase large subunit: leuC; 3-isopropylmalate/(R)-2-methylmalate dehydratase small subunit: leuD.
* (2R,3S)-3-Isopropylmalate => 4-Methyl-2-oxopentanoate. (2R,3S)-3-Isopropylmalate + NAD+ <=> 4-Methyl-2-oxopentanoate + CO2 + NADH + H+ (R10052, EC 1.1.1.85). Catalysed by 3-isopropylmalate dehydrogenase: leuB.
* L-Aspartate => L-Asparagine. ATP + L-Aspartate + L-Glutamine + H2O <=> AMP + Diphosphate + L-Asparagine + L-Glutamate (R00578, EC 6.3.5.4). Catalysed by asparagine synthase (glutamine-hydrolysing): asnB (I601_0109).
* L-Glutamate => L-Glutamine. ATP + L-Glutamate + Ammonia <=> ADP + Orthophosphate + L-Glutamine (R00253, EC 6.3.1.2). Catalysed by glutamine synthetase: glnA_1 (I601_2790), glnA_2 (I601_2869).
* L-Glutamine => L-Glutamate. 2 L-Glutamate + NADP+ <=> L-Glutamine + 2-Oxoglutarate + NADPH + H+ (R00114, EC 1.4.1.13). Catalysed by glutamate synthase (NADPH) large chain: gltB_2 (I601_3681); glutamate synthase (NADPH) small chain: gltB_1 (I601_3680).
* L-Threonine <=> Glycine. L-Threonine <=> Glycine + Acetaldehyde (R00751, EC 4.1.2.48). Catalysed by threonine aldolase: ltaA (I601_2698).
* L-Serine => Pyruvate. L-Serine <=> Pyruvate + Ammonia (R00220, EC 4.3.1.19). Catalysed by threonine dehydratase: ilvA, tdcB.
* (S)-1-Pyrroline-5-carboxylate => L-Proline. L-Proline + NAD+ <=> (S)-1-Pyrroline-5-carboxylate + NADH + H+ (R01248, EC 1.5.1.2). Catalysed by pyrroline-5-carboxylate reductase: proC.
* L-Histidinol => L-Histidine. L-Histidinol + 2 NAD+ + H2O <=> L-Histidine + 2 NADH + 2 H+ (R01158, EC 1.1.1.23). Catalysed by histidinol dehydrogenase: hisD.
* L-Leucine <=> 4-Methyl-2-oxopentanoate. L-Leucine + 2-Oxoglutarate <=> 4-Methyl-2-oxopentanoate + L-Glutamate (R01090, EC 2.6.1.42). Catalysed by branched-chain amino acid aminotransferase: ilvE, dat.

## Modules complete in this genome
* Valine/isoleucine biosynthesis, pyruvate => valine / 2-oxobutanoate => isoleucine (M00019)
* Serine biosynthesis, glycerate-3P => serine (M00020)
* Histidine biosynthesis, PRPP => histidine (M00026)
* Ornithine biosynthesis, glutamate => ornithine (M00028)
* Citrate cycle, first carbon oxidation, oxaloacetate => 2-oxoglutarate (M00010)
* Glycolysis, core module involving three-carbon compounds (M00002)
* PRPP biosynthesis, ribose-5P => PRPP (M00005)
* Pentose phosphate pathway, non-oxidative phase, fructose-6P => ribose-5P (M00007)
* Proline biosynthesis, glutamate => proline (M00015)
* Lysine biosynthesis, succinyl-DAP pathway, aspartate => lysine (M00016)
* Methionine biosynthesis, aspartate => homoserine => methionine (M00017)
* Threonine biosynthesis, aspartate => homoserine => threonine (M00018)
* Isoleucine biosynthesis, threonine => 2-oxobutanoate => isoleucine (M00570)
* Leucine biosynthesis, 2-oxoisovalerate => 2-oxoisocaproate (M00432)
* Arginine biosynthesis, ornithine => arginine (M00844)
